39777.9 (emmamglass/PATHGENN): Exchange and demand reactions
Organism: Veillonella atypica
44 reactions.

Boundary reactions, extracellular, both ways: Riboflavin; L-Cysteine; HYXN; Fe2+; Folate; Cl-; L-Isoleucine; PAN; L-Methionine; Phosphate; Mn2+; Thyminose; K+; L-Histidine; BIOT; L-Valine; L-Arginine; Mg; L-Leucine; Co2+; Na+; L-Lysine; L-Tyrosine; Nicotinamide; Ca2+; L-Tryptophan; Pyridoxol; L-Alanine; L-Asparagine; L-Aspartate; L-Glutamine; L-Glutamate; Glycine; L-Phenylalanine; L-Proline; L-Serine; L-Threonine; D-Glucose.
Boundary reactions, cytosol, leaves the system: Biomass.
Boundary reactions, cytosol, both ways: Oxaloacetate; Sulfite; Sulfate; Siroheme; N2.